Thiamine metabolism in Agathobacter rectalis DSM 17629
Subsystem of 657318.4 (emmamglass/Bacterial_Pathogens_GENRE_Database), a genome-scale metabolic model of Agathobacter rectalis DSM 17629. It holds 10 reactions and 11 genes.
The model file names no subsystems; reactions are grouped by the subsystem or pathway that their identifiers have in BiGG, VMH, KEGG or MetaCyc, so a group may be only a fragment of its pathway.
Identifiers like ert:EUR_13030 are KEGG genes, often of other species, which seem to stand in for this genome's matching genes.

1. 1-Deoxy-D-Xylulose-5-Phosphate Synthase, EC 2.2.1.7
   Pyruvate + H+ + Glyceraldehyde3-phosphate => CO2 + 1-deoxy-D-xylulose5-phosphate  (cytosol)
   Genes: ert:EUR_13030 or ert:EUR_17800

2. rxn02485
   Toxopyrimidine => AIR  (cytosol)
   Genes: ere:EUBREC_2527

3. Hydroxyethylthiazole Kinase, EC 2.7.1.50
   4-Methyl-5--2-hydroxyethyl-thiazole + ATP <=> ADP + H+ + 4-Methyl-5--2-phosphoethyl-thiazole  (cytosol)
   Genes: ert:EUR_26080

4. Tmp-Ppase, EC 2.5.1.3
   4-Methyl-5--2-phosphoethyl-thiazole + 4-Amino-2-methyl-5-diphosphomethylpyrimidine + H+ <=> PPi + Thiamine phosphate  (cytosol)
   Genes: ert:EUR_31270 or ert:EUR_26090

5. Rxnqt-4191.D, EC 3.1.3.-, 3.1.3.100, 3.1.3.2
   Thiamine phosphate + H2O => Thiamin + Phosphate + H+  (cytosol)
   Genes: ert:EUR_27860 or psuu:Psuf_007680

6. Thiamine Pyrophosphokinase, EC 2.7.6.2
   ATP + Thiamin <=> AMP + TPP + H+  (cytosol)
   Genes: ert:EUR_27880

7. Thiamin Diphosphate Phosphohydrolase, EC 3.6.1.15
   TPP + H2O <=> Phosphate + H+ + Thiamine phosphate  (cytosol)
   Genes: ert:EUR_27860 or psuu:Psuf_007680

8. ATP:thiamin-phosphate phosphotransferase, EC 2.7.4.16
   ATP + Thiamine phosphate => ADP + TPP  (cytosol)
   Genes: mzh:Mzhil_0285

9. Hydroxymethylpyrimidine Kinase (Phosphorylating), EC 2.7.1.49
   ATP + Toxopyrimidine <=> ADP + H+ + 4-Amino-5-phosphomethyl-2-methylpyrimidine  (cytosol)
   Genes: ert:EUR_26100

10. Hydroxymethylpyrimidine Phosphokinase, EC 2.7.4.7
   4-Amino-5-phosphomethyl-2-methylpyrimidine + ATP <=> ADP + 4-Amino-2-methyl-5-diphosphomethylpyrimidine  (cytosol)
   Genes: ert:EUR_26100

Genes: ert:EUR_27860, psuu:Psuf_007680, ert:EUR_27880, ert:EUR_31270, ert:EUR_26090, ert:EUR_13030, ert:EUR_17800, ere:EUBREC_2527, ert:EUR_26080, ert:EUR_26100, mzh:Mzhil_0285